Erysipelothrix_rhusiopathiae_SY1027_SEED_model (LuisSoares/MMinte): Pyrimidine metabolism
Organism: Erysipelothrix rhusiopathiae SY1027
54 reactions and 63 genes.
The model file names no subsystems; reactions are grouped by the subsystem or pathway that their identifiers have in BiGG, VMH, KEGG or MetaCyc, so a group may be only a fragment of its pathway.

- ATP + CMP + H+ <-> ADP + CDP in the cytosol_0. ATP:CMP phosphotransferase (EC 2.7.4.14, 2.7.4.25), encoded by fig|1313290.3.peg.522 or RefSeq.1313290.3.CP005079.CDS.520955.521617.rev.
- CDP + trdrd -> H2O + dCDP + trdox in the cytosol_0. 2'-Deoxycytidine diphosphate:oxidized-thioredoxin 2'-oxidoreductase (EC 1.17.4.1), encoded by (fig|1313290.3.peg.1754 or fig|1313290.3.peg.1755) and fig|1313290.3.peg.1753 and fig|1313290.3.peg.1756.
- ATP + H+ + dCMP <-> ADP + dCDP in the cytosol_0. ATP dCMP phosphotransferase (EC 2.7.4.14, 2.7.4.25), encoded by fig|1313290.3.peg.522 or RefSeq.1313290.3.CP005079.CDS.520955.521617.rev.
- dCTP + Cytidine <-> CMP + H+ + dCDP in the cytosol_0. dCTP:cytidine 5'-phosphotransferase (EC 2.7.1.48), encoded by fig|1313290.3.peg.68.
- Uridine + dCTP <-> H+ + UMP + dCDP in the cytosol_0. dCTP:uridine 5'-phosphotransferase (EC 2.7.1.48), encoded by fig|1313290.3.peg.68.
- dATP + Uridine <-> H+ + UMP + dADP in the cytosol_0. dATP:uridine 5'-phosphotransferase (EC 2.7.1.48), encoded by fig|1313290.3.peg.68.
- Uridine + TTP <-> H+ + UMP + dTDP in the cytosol_0. dTTP:uridine 5'-phosphotransferase (EC 2.7.1.48), encoded by fig|1313290.3.peg.68.
- H2O + UMP -> Phosphate + Uridine in the cytosol_0. Uridine 5'-monophosphate phosphohydrolase (EC 3.1.3.5), encoded by RefSeq.1313290.3.CP005079.CDS.711910.714171.rev or RefSeq.1313290.3.CP005079.CDS.9885.11408.rev or fig|1313290.3.peg.746.
- UTP + Uridine <-> UDP + H+ + UMP in the cytosol_0. UTP:uridine 5'-phosphotransferase (EC 2.7.1.48), encoded by fig|1313290.3.peg.68.
- dGTP + Uridine <-> H+ + UMP + dGDP in the cytosol_0. dGTP:uridine 5'-phosphotransferase (EC 2.7.1.48), encoded by fig|1313290.3.peg.68.
- GTP + Uridine <-> GDP + H+ + UMP in the cytosol_0. GTP:uridine 5'-phosphotransferase (EC 2.7.1.48), encoded by fig|1313290.3.peg.68.
- ATP + H+ + UMP <-> ADP + UDP in the cytosol_0. ATP UMP phosphotransferase (EC 2.7.4.14, 2.7.4.22, 2.7.4.4), encoded by RefSeq.1313290.3.CP005079.CDS.182857.183570.fwd or (fig|1313290.3.peg.758 or RefSeq.1313290.3.CP005079.CDS.722228.722878.rev) or (RefSeq.1313290.3.CP005079.CDS.597388.597960.rev or fig|1313290.3.peg.616).
- ATP + Uridine <-> ADP + H+ + UMP in the cytosol_0. ATP:uridine 5'-phosphotransferase (EC 2.7.1.48), encoded by fig|1313290.3.peg.68.
- Uridine + dUTP <-> H+ + UMP + dUDP in the cytosol_0. dUTP:uridine 5'-phosphotransferase (EC 2.7.1.48), encoded by fig|1313290.3.peg.68.
- ITP + Uridine <-> H+ + IDP + UMP in the cytosol_0. ITP:uridine 5'-phosphotransferase (EC 2.7.1.48), encoded by fig|1313290.3.peg.68.
- ITP + Cytidine <-> CMP + H+ + IDP in the cytosol_0. ITP:cytidine 5'-phosphotransferase (EC 2.7.1.48), encoded by fig|1313290.3.peg.522 or RefSeq.1313290.3.CP005079.CDS.520955.521617.rev.
- dUTP + Cytidine <-> CMP + H+ + dUDP in the cytosol_0. dUTP:cytidine 5'-phosphotransferase (EC 2.7.1.48), encoded by fig|1313290.3.peg.68.
- ATP + H+ + dUMP <-> ADP + dUDP in the cytosol_0. ATP dUMP phosphotransferase (EC 2.7.4.4, 2.7.4.9), encoded by RefSeq.1313290.3.CP005079.CDS.182857.183570.fwd or (RefSeq.1313290.3.CP005079.CDS.597388.597960.rev or fig|1313290.3.peg.616) or RefSeq.1313290.3.CP005079.CDS.1297556.1298179.rev.
- dGTP + Cytidine <-> CMP + H+ + dGDP in the cytosol_0. dGTP:cytidine 5'-phosphotransferase (EC 2.7.1.48), encoded by fig|1313290.3.peg.68.
- Phosphate + Uridine <-> Uracil + Ribose 1-phosphate in the cytosol_0. Uridine phosphate alpha D ribosyltransferase (EC 2.4.2.2, 2.4.2.3), encoded by RefSeq.1313290.3.CP005079.CDS.555915.556403.rev or RefSeq.1313290.3.CP005079.CDS.556409.557212.rev or fig|1313290.3.peg.569 or fig|1313290.3.peg.570.
- Uracil + ribose-5-phosphate -> H2O + Pseudouridine 5'-phosphate in the cytosol_0. uracil hydro lyase adding D ribose 5 phosphatepseudouridine 5 phosphate forming (EC 3.2.-.-, 4.2.1.70), encoded by ((fig|1313290.3.peg.738 or RefSeq.1313290.3.CP005079.CDS.707085.707822.rev) and (RefSeq.1313290.3.CP005079.CDS.456734.457117.rev or RefSeq.1313290.3.CP005079.CDS.456283.456753.rev or fig|1313290.3.peg.462 or fig|1313290.3.peg.463)) or unknown genes and (RefSeq.1313290.3.CP005079.CDS.963548.964237.rev or fig|1313290.3.peg.1030) and (RefSeq.1313290.3.CP005079.CDS.679479.680387.rev or fig|1313290.3.peg.705 or fig|1313290.3.peg.350) and unknown gene and (fig|1313290.3.peg.565 or fig|1313290.3.peg.566 or RefSeq.1313290.3.CP005079.CDS.554375.554647.rev)).
- Uracil + PRPP -> PPi + H+ + UMP in the cytosol_0. UMP diphosphate phospho alpha D ribosyltransferase (EC 2.4.2.9), encoded by (fig|1313290.3.peg.180 or RefSeq.1313290.3.CP005079.CDS.1210051.1210671.rev or fig|1313290.3.peg.1276 or fig|1313290.3.peg.1413) and (fig|1313290.3.peg.180 or fig|1313290.3.peg.1413).
- Phosphate + Deoxyuridine <-> Uracil + deoxyribose-1-phosphate in the cytosol_0. deoxyuridine:orthophosphate 2-deoxy-D-ribosyltransferase (EC 2.4.2.1, 2.4.2.23, 2.4.2.3), encoded by fig|1313290.3.peg.989 or (RefSeq.1313290.3.CP005079.CDS.555915.556403.rev or RefSeq.1313290.3.CP005079.CDS.556409.557212.rev or fig|1313290.3.peg.569 or fig|1313290.3.peg.570) or RefSeq.1313290.3.CP005079.CDS.921665.922447.rev.
- Phosphate + Cytidine <-> Cytosine + Ribose 1-phosphate in the cytosol_0. Cytidine:orthophosphate alpha-D-ribosyltransferase (EC 2.4.2.2), encoded by RefSeq.1313290.3.CP005079.CDS.555915.556403.rev or RefSeq.1313290.3.CP005079.CDS.556409.557212.rev or fig|1313290.3.peg.569 or fig|1313290.3.peg.570.
- TTP + Cytidine <-> CMP + H+ + dTDP in the cytosol_0. dTTP:cytidine 5'-phosphotransferase (EC 2.7.1.48), encoded by fig|1313290.3.peg.68.
- ATP + H+ + dTMP <-> ADP + dTDP in the cytosol_0. ATP:dTMP phosphotransferase (EC 2.7.4.12, 2.7.4.13, 2.7.4.9), encoded by fig|1313290.3.peg.1365 or RefSeq.1313290.3.CP005079.CDS.1297556.1298179.rev.
- dATP + Cytidine <-> CMP + H+ + dADP in the cytosol_0. dATP:cytidine 5'-phosphotransferase (EC 2.7.1.48), encoded by fig|1313290.3.peg.68.
- NADPH + H+ + trdox <-> NADP + trdrd in the cytosol_0. NADPH oxidized thioredoxin oxidoreductase (EC 1.6.4.5, 1.8.1.9), encoded by fig|1313290.3.peg.1206 or fig|1313290.3.peg.959.
- CTP + trdrd -> H2O + dCTP + trdox in the cytosol_0. 2 Deoxyuridine 5 triphosphate oxydized thioredoxin 2 oxidoreductase (EC 1.17.4.2), encoded by fig|1313290.3.peg.1496.
- 2 H2O + dCTP <-> PPi + NH3 + H+ + dUMP in the cytosol_0. dCTP aminohydrolase (dUMP-forming) (EC 3.5.4.30), encoded by fig|1313290.3.peg.545 or RefSeq.1313290.3.CP005079.CDS.538229.538630.rev or fig|1313290.3.peg.400.
- ATP + Deoxyuridine <-> ADP + H+ + dUMP in the cytosol_0. ATP:deoxyuridine 5'-phosphotransferase (EC 2.7.1.21), encoded by fig|1313290.3.peg.1282 or RefSeq.1313290.3.CP005079.CDS.1214945.1215559.rev.
- H2O + dUMP -> Phosphate + Deoxyuridine in the cytosol_0. 2 Deoxyuridine 5 monophosphate phosphohydrolase (EC 3.1.3.5), encoded by RefSeq.1313290.3.CP005079.CDS.711910.714171.rev or RefSeq.1313290.3.CP005079.CDS.9885.11408.rev or fig|1313290.3.peg.746.
- 5-10-Methylenetetrahydrofolate + dUMP -> dTMP + Dihydrofolate in the cytosol_0. 5,10-Methylenetetrahydrofolate:dUMP C-methyltransferase (EC 2.1.1.45), encoded by fig|1313290.3.peg.572 or RefSeq.1313290.3.CP005079.CDS.557714.558535.rev.
- H2O + dTMP -> Phosphate + Thymidine in the cytosol_0. Thymidylate 5'-phosphohydrolase (EC 3.1.3.35, 3.1.3.5), encoded by RefSeq.1313290.3.CP005079.CDS.711910.714171.rev or RefSeq.1313290.3.CP005079.CDS.9885.11408.rev or fig|1313290.3.peg.746.
- ATP + Thymidine <-> ADP + H+ + dTMP in the cytosol_0. ATP:thymidine 5'-phosphotransferase (EC 2.7.1.21), encoded by fig|1313290.3.peg.1282 or RefSeq.1313290.3.CP005079.CDS.1214945.1215559.rev.
- UTP + trdrd -> H2O + dUTP + trdox in the cytosol_0. 2 Deoxyuridine 5 triphosphate oxydized thioredoxin 2 oxidoreductase (EC 1.17.4.2), encoded by fig|1313290.3.peg.1496.
- H2O + dUTP -> PPi + 2 H+ + dUMP in the cytosol_0. dUTP nucleotidohydrolase (EC 3.6.1.19, 3.6.1.23), encoded by fig|1313290.3.peg.1663.
- UDP + trdrd -> H2O + dUDP + trdox in the cytosol_0. 2 Deoxyuridine 5 diphosphate oxidized thioredoxin 2 oxidoreductase (EC 1.17.4.1), encoded by (fig|1313290.3.peg.1754 or fig|1313290.3.peg.1755) and fig|1313290.3.peg.1753 and fig|1313290.3.peg.1756.
- H2O + dCMP -> Phosphate + Deoxycytidine in the cytosol_0. 2'-Deoxycytidine 5'-monophosphate phosphohydrolase (EC 3.1.3.-, 3.1.3.5), encoded by RefSeq.1313290.3.CP005079.CDS.711910.714171.rev or RefSeq.1313290.3.CP005079.CDS.9885.11408.rev or fig|1313290.3.peg.746.
- H2O + H+ + Deoxycytidine -> NH3 + Deoxyuridine in the cytosol_0. Deoxycytidine aminohydrolase (EC 3.5.4.14, 3.5.4.5), encoded by (fig|1313290.3.peg.545 or RefSeq.1313290.3.CP005079.CDS.538229.538630.rev or fig|1313290.3.peg.400) or fig|1313290.3.peg.1316.
- H2O + H+ + dCMP -> NH3 + dUMP in the cytosol_0. dCMP aminohydrolase (EC 3.5.4.12), encoded by RefSeq.1313290.3.CP005079.CDS.677790.678254.rev or fig|1313290.3.peg.702 or fig|1313290.3.peg.703.
- PRPP + Orotate -> PPi + H+ + Orotidylic acid in the cytosol_0. Orotidine 5 phosphate diphosphate phospho alpha D ribosyl transferase (EC 2.4.2.10), encoded by fig|1313290.3.peg.1415 or RefSeq.1313290.3.CP005079.CDS.1350861.1351487.fwd.
- H+ + Orotidylic acid -> CO2 + UMP in the cytosol_0. orotidine 5 phosphate carboxy lyase UMP forming (EC 4.1.1.23), encoded by fig|1313290.3.peg.1414 or RefSeq.1313290.3.CP005079.CDS.1350175.1350864.fwd.
- H2O + 2',3'-Cyclic CMP -> H+ + 3'-CMP in the cytosol_0. 2',3'-Cyclic CMP 3'-nucleotidohydrolase (EC 3.1.4.16), encoded by fig|1313290.3.peg.13.
- H2O + CMP -> Phosphate + Cytidine in the cytosol_0. Cytidine-5'-monophosphate phosphohydrolase (EC 3.1.3.5, 3.1.3.91), encoded by RefSeq.1313290.3.CP005079.CDS.711910.714171.rev or RefSeq.1313290.3.CP005079.CDS.9885.11408.rev or fig|1313290.3.peg.746.
- GTP + Cytidine <-> GDP + CMP + H+ in the cytosol_0. GTP:cytidine 5'-phosphotransferase (EC 2.7.1.-, 2.7.1.48), encoded by fig|1313290.3.peg.68.
- ATP + Cytidine <-> ADP + CMP + H+ in the cytosol_0. ATP:cytidine 5'-phosphotransferase (EC 2.7.1.-, 2.7.1.213, 2.7.1.48), encoded by fig|1313290.3.peg.68.
- UTP + Cytidine <-> UDP + CMP + H+ in the cytosol_0. UTP:cytidine 5'-phosphotransferase (EC 2.7.1.48), encoded by fig|1313290.3.peg.68.
- H2O + H+ + Cytidine -> NH3 + Uridine in the cytosol_0. Cytidine aminohydrolase (EC 3.5.4.5), encoded by (fig|1313290.3.peg.545 or RefSeq.1313290.3.CP005079.CDS.538229.538630.rev or fig|1313290.3.peg.400) or fig|1313290.3.peg.1316.
- H2O + 2',3'-Cyclic UMP -> H+ + 3'-UMP in the cytosol_0. 2',3'-Cyclic UMP 3'-nucleotidohydrolase (EC 3.1.4.16), encoded by fig|1313290.3.peg.13.
- H2O + ATP + L-Glutamine + UTP -> ADP + Phosphate + L-Glutamate + CTP + 2 H+ in the cytosol_0. UTP L glutamine amido ligase ADP forming (EC 6.3.4.2), encoded by fig|1313290.3.peg.1303.
- ATP + NH3 + UTP <-> ADP + Phosphate + CTP + 2 H+ in the cytosol_0. UTP:ammonia ligase(ADP-forming) (EC 6.3.4.2), encoded by fig|1313290.3.peg.1303.
- H2O + Hydrouracil -> H+ + 3-Ureidopropanoate in the cytosol_0. 5,6-Dihydrouracil amidohydrolase (EC 3.5.2.2), encoded by RefSeq.1313290.3.CP005079.CDS.1359338.1360357.rev.
- H2O + Dihydrothymine -> H+ + 3-Ureidoisobutyrate in the cytosol_0. 5,6-Dihydrothymine amidohydrolase (EC 3.5.2.2), encoded by RefSeq.1313290.3.CP005079.CDS.1359338.1360357.rev.